Beta oxidation of even-chain fatty acids (peroxisomal) in Homo sapiens
Subsystem of blankName (saracardoso/Metabolic_Models), a genome-scale metabolic model of Homo sapiens. It holds 50 reactions and 9 genes.

1. MAR03053
   12,15,18,21-tetracosatetraenoyl-CoA + 11 CoA + 11 H2O + 11 NAD+ + 7 O2 → 12 acetyl-CoA + 11 H+ + 7 H2O2 + 11 NADH  (peroxisome) Closed in the default model.

2. MAR03054
   (9Z,12Z,15Z,18Z,21Z)-tetracosapentaenoyl-CoA + 11 CoA + 11 H2O + 11 NAD+ + 6 O2 → 12 acetyl-CoA + 11 H+ + 6 H2O2 + 11 NADH  (peroxisome) Closed in the default model.

3. MAR03055
   (9Z,12Z,15Z,18Z)-tetracosatetraenoyl-CoA + 11 CoA + 11 H2O + 11 NAD+ + 11 O2 → 12 acetyl-CoA + 3 H+ + 11 H2O2 + 11 NADH  (peroxisome) Closed in the default model.

4. MAR03057, EC 1.3.3.6
   hexacosanoyl-CoA + O2 → (2E)-hexacosenoyl-CoA + H2O2  (peroxisome)
   Genes: ACOX3 or ACOX1
   Evidence: PMID 7876265, 17458872
   MetaNetX MNXR124346 Closed in the default model.

5. MAR03058, EC 4.2.1.17
   (2E)-hexacosenoyl-CoA + H2O → 3-hydroxyhexacosanoyl-CoA  (peroxisome)
   Genes: HADHA and EHHADH and ECI1 and ECI2
   Evidence: PMID 16385454, 8902629, 9089413
   MetaNetX MNXR124345 Closed in the default model.

6. MAR03059, EC 1.1.1.35, 1.1.1.211
   3-hydroxyhexacosanoyl-CoA + NAD+ → 3-oxohexacosanoyl-CoA + H+ + NADH  (peroxisome)
   Genes: ACAA1 and EHHADH and HSD17B4
   Evidence: PMID 16385454, 8902629, 9089413
   MetaNetX MNXR124344 Closed in the default model.

7. MAR03060, EC 2.3.1.16
   3-oxohexacosanoyl-CoA + CoA → acetyl-CoA + tetracosanoyl-CoA  (peroxisome)
   Genes: ACAA1 and MYO5B
   Evidence: PMID 1679347
   MetaNetX MNXR124343 Closed in the default model.

8. MAR03062, EC 1.3.3.6
   O2 + tetracosanoyl-CoA → (2E)-tetracosenoyl-CoA + H2O2  (peroxisome)
   Genes: ACOX3 or ACOX1
   Rhea 40320, 40319 Closed in the default model.

9. MAR03063, EC 4.2.1.17
   (2E)-tetracosenoyl-CoA + H2O → 3-hydroxytetracosanoyl-CoA  (peroxisome)
   Genes: HADHA and EHHADH and ECI1 and ECI2 Closed in the default model.

10. MAR03064, EC 1.1.1.35, 1.1.1.211
   3-hydroxytetracosanoyl-CoA + NAD+ → 3-oxotetracosanoyl-CoA + H+ + NADH  (peroxisome)
   Genes: ACAA1 and EHHADH and HSD17B4 Closed in the default model.

11. MAR03065, EC 2.3.1.16
   3-oxotetracosanoyl-CoA + CoA → acetyl-CoA + docosanoyl-CoA  (peroxisome)
   Genes: ACAA1 and MYO5B Closed in the default model.

12. MAR03066, EC 1.3.3.6
   docosanoyl-CoA + O2 → (2E)-docosenoyl-CoA + H2O2  (peroxisome)
   Genes: ACOX3 or ACOX1 Closed in the default model.

13. MAR03067, EC 4.2.1.17
   (2E)-docosenoyl-CoA + H2O → 3-hydroxydocosanoyl-CoA  (peroxisome)
   Genes: HADHA and EHHADH and ECI1 and ECI2 Closed in the default model.

14. MAR03068, EC 1.1.1.35, 1.1.1.211
   3-hydroxydocosanoyl-CoA + NAD+ → 3-oxodocosanoyl-CoA + H+ + NADH  (peroxisome)
   Genes: ACAA1 and EHHADH and HSD17B4 Closed in the default model.

15. MAR03069, EC 2.3.1.16
   3-oxodocosanoyl-CoA + CoA → acetyl-CoA + eicosanoyl-CoA  (peroxisome)
   Genes: ACAA1 and MYO5B Closed in the default model.

16. MAR03070, EC 1.3.3.6
   eicosanoyl-CoA + O2 → (2E)-eicosenoyl-CoA + H2O2  (peroxisome)
   Genes: ACOX3 or ACOX1 Closed in the default model.

17. MAR03071, EC 4.2.1.17
   (2E)-eicosenoyl-CoA + H2O → 3-hydroxyeicosanoyl-CoA  (peroxisome)
   Genes: HADHA and EHHADH and ECI1 and ECI2 Closed in the default model.

18. MAR03072, EC 1.1.1.35, 1.1.1.211
   3-hydroxyeicosanoyl-CoA + NAD+ → 3-oxoeicosanoyl-CoA + H+ + NADH  (peroxisome)
   Genes: ACAA1 and EHHADH and HSD17B4 Closed in the default model.

19. MAR03073, EC 2.3.1.16
   3-oxoeicosanoyl-CoA + CoA → acetyl-CoA + stearoyl-CoA  (peroxisome)
   Genes: ACAA1 and MYO5B Closed in the default model.

20. MAR03074, EC 1.3.3.6
   O2 + stearoyl-CoA → (2E)-octadecenoyl-CoA + H2O2  (peroxisome)
   Genes: ACOX3 or ACOX1 Closed in the default model.

21. MAR03075, EC 4.2.1.17
   (2E)-octadecenoyl-CoA + H2O → 3-hydroxyoctadecanoyl-CoA  (peroxisome)
   Genes: HADHA and EHHADH and ECI1 and ECI2
   Rhea 35349, 35347; KEGG R07760 Closed in the default model.

22. MAR03076, EC 1.1.1.35, 1.1.1.211
   3-hydroxyoctadecanoyl-CoA + NAD+ → 3-oxooctadecanoyl-CoA + H+ + NADH  (peroxisome)
   Genes: ACAA1 and EHHADH and HSD17B4
   Rhea 35276, 35275 Closed in the default model.

23. MAR03077, EC 2.3.1.16
   3-oxooctadecanoyl-CoA + CoA → acetyl-CoA + palmitoyl-CoA  (peroxisome)
   Genes: ACAA1 and MYO5B Closed in the default model.

24. MAR03078, EC 1.3.3.6
   O2 + palmitoyl-CoA → (2E)-hexadecenoyl-CoA + H2O2  (peroxisome)
   Genes: ACOX3 or ACOX1
   Evidence: PMID 17603022, 6240978, 7876265
   MetaNetX MNXR95367 Closed in the default model.

25. MAR03079, EC 4.2.1.17
   (2E)-hexadecenoyl-CoA + H2O → (S)-3-hydroxyhexadecanoyl-CoA  (peroxisome)
   Genes: HADHA and EHHADH and ECI1 and ECI2
   Evidence: PMID 8012501, 8188243
   KEGG R04738; MetaNetX MNXR97892 Closed in the default model.

26. MAR03080, EC 1.1.1.35, 1.1.1.211
   (S)-3-hydroxyhexadecanoyl-CoA + NAD+ → 3-oxopalmitoyl-CoA + H+ + NADH  (peroxisome)
   Genes: ACAA1 and EHHADH and HSD17B4
   Evidence: PMID 10231530, 10329704, 1550553, 1651711, 7150615, 8188243, 8687463, 9553139
   KEGG R04737; MetaNetX MNXR100548 Closed in the default model.

27. MAR03081, EC 2.3.1.16
   3-oxopalmitoyl-CoA + CoA → acetyl-CoA + myristoyl-CoA  (peroxisome)
   Genes: ACAA1 and MYO5B
   Evidence: PMID 10706581, 1121274, 1679347, 3194209, 6378901, 8241273
   KEGG R03991; MetaNetX MNXR95203 Closed in the default model.

28. MAR03082, EC 1.3.3.6
   myristoyl-CoA + O2 → (2E)-tetradecenoyl-CoA + H2O2  (peroxisome)
   Genes: ACOX3 or ACOX1
   Evidence: PMID 17603022, 6240978, 7876265 Closed in the default model.

29. MAR03083, EC 4.2.1.17
   (2E)-tetradecenoyl-CoA + H2O → (S)-3-hydroxytetradecanoyl-CoA  (peroxisome)
   Genes: HADHA and EHHADH and ECI1 and ECI2
   Evidence: PMID 8012501, 8188243
   KEGG R04740; MetaNetX MNXR97891 Closed in the default model.

30. MAR03084, EC 1.1.1.35, 1.1.1.211
   (S)-3-hydroxytetradecanoyl-CoA + NAD+ → 3-oxotetradecanoyl-CoA + H+ + NADH  (peroxisome)
   Genes: ACAA1 and EHHADH and HSD17B4
   Evidence: PMID 10231530, 10329704, 1550553, 1651711, 7150615, 8188243, 8687463, 9553139
   KEGG R04739; MetaNetX MNXR100547 Closed in the default model.

31. MAR03085, EC 2.3.1.16
   3-oxotetradecanoyl-CoA + CoA → acetyl-CoA + lauroyl-CoA  (peroxisome)
   Genes: ACAA1 and MYO5B
   Evidence: PMID 1121274, 1679347, 3194209, 6378901, 8241273
   KEGG R03858; MetaNetX MNXR95201 Closed in the default model.

32. MAR03086, EC 1.3.3.6
   lauroyl-CoA + O2 → (2E)-dodecenoyl-CoA + H2O2  (peroxisome)
   Genes: ACOX3 or ACOX1
   Evidence: PMID 17603022, 6240978, 7876265
   MetaNetX MNXR95365 Closed in the default model.

33. MAR03087, EC 4.2.1.17
   (2E)-dodecenoyl-CoA + H2O → (S)-3-hydroxydodecanoyl-CoA  (peroxisome)
   Genes: HADHA and EHHADH and ECI1 and ECI2
   Evidence: PMID 8012501, 8188243
   KEGG R04170; MetaNetX MNXR97890 Closed in the default model.

34. MAR03088, EC 1.1.1.35, 1.1.1.211
   (S)-3-hydroxydodecanoyl-CoA + NAD+ → 3-oxododecanoyl-CoA + H+ + NADH  (peroxisome)
   Genes: ACAA1 and EHHADH and HSD17B4
   Evidence: PMID 10231530, 10329704, 1550553, 1651711, 7150615, 8188243, 8687463, 9553139
   KEGG R04741; MetaNetX MNXR100546 Closed in the default model.

35. MAR03089, EC 2.3.1.16
   3-oxododecanoyl-CoA + CoA → acetyl-CoA + decanoyl-CoA  (peroxisome)
   Genes: ACAA1 and MYO5B
   Evidence: PMID 1121274, 1679347, 3194209, 6378901, 8241273
   Rhea 31185, 31183; KEGG R04742; MetaNetX MNXR95199, MNXR95200 Closed in the default model.

36. MAR03090, EC 1.3.3.6
   decanoyl-CoA + O2 → (2E)-decenoyl-CoA + H2O2  (peroxisome)
   Genes: ACOX3 or ACOX1
   Evidence: PMID 17603022, 6240978, 7876265
   Rhea 40180, 40179; MetaNetX MNXR95364 Closed in the default model.

37. MAR03091, EC 4.2.1.17
   (2E)-decenoyl-CoA + H2O → (S)-hydroxydecanoyl-CoA  (peroxisome)
   Genes: HADHA and EHHADH and ECI1 and ECI2
   Evidence: PMID 8012501, 8188243
   KEGG R04744; MetaNetX MNXR97889 Closed in the default model.

38. MAR03092, EC 1.1.1.35, 1.1.1.211
   (S)-hydroxydecanoyl-CoA + NAD+ → 3-oxodecanoyl-CoA + H+ + NADH  (peroxisome)
   Genes: ACAA1 and EHHADH and HSD17B4
   Evidence: PMID 10231530, 10329704, 1550553, 1651711, 7150615, 8188243, 8687463, 9553139
   KEGG R04743; MetaNetX MNXR100545 Closed in the default model.

39. MAR03093, EC 2.3.1.16
   3-oxodecanoyl-CoA + CoA → acetyl-CoA + octanoyl-CoA  (peroxisome)
   Genes: ACAA1 and MYO5B
   Evidence: PMID 1121274, 1679347, 3194209, 6378901, 8241273
   Rhea 31089, 31087; KEGG R03778; MetaNetX MNXR95198 Closed in the default model.

40. MAR03094, EC 1.3.3.6
   O2 + octanoyl-CoA → (2E)-octenoyl-CoA + H2O2  (peroxisome)
   Genes: ACOX3 or ACOX1
   Evidence: PMID 13295225, 3597357
   Rhea 40176, 40175 Closed in the default model.

41. MAR03095, EC 4.2.1.17
   (2E)-octenoyl-CoA + H2O → (S)-hydroxyoctanoyl-CoA  (peroxisome)
   Genes: HADHA and EHHADH and ECI1 and ECI2
   Evidence: PMID 8012501, 8188243, 13295248
   KEGG R04746 Closed in the default model.

42. MAR03096, EC 1.1.1.35, 1.1.1.211
   (S)-hydroxyoctanoyl-CoA + NAD+ → 3-oxooctanoyl-CoA + H+ + NADH  (peroxisome)
   Genes: ACAA1 and EHHADH and HSD17B4
   Evidence: PMID 10231530, 10329704, 1550553, 1651711, 7150615, 8188243, 8687463, 9553139, 8687463
   KEGG R04745 Closed in the default model.

43. MAR03097, EC 2.3.1.16
   3-oxooctanoyl-CoA + CoA → acetyl-CoA + hexanoyl-CoA  (peroxisome)
   Genes: ACAA1 and MYO5B
   Evidence: PMID 1121274, 1679347, 3194209, 6378901, 8241273, 1550553
   Rhea 31205, 31203; KEGG R04747 Closed in the default model.

44. MAR03098, EC 1.3.3.6
   hexanoyl-CoA + O2 → (2E)-hexenoyl-CoA + H2O2  (peroxisome)
   Genes: ACOX3 or ACOX1
   Evidence: PMID 13295225, 3597357
   Rhea 40312, 40311 Closed in the default model.

45. MAR03099, EC 4.2.1.17
   (2E)-hexenoyl-CoA + H2O → (S)-hydroxyhexanoyl-CoA  (peroxisome)
   Genes: HADHA and EHHADH and ECI1 and ECI2
   Evidence: PMID 8012501, 8188243
   KEGG R04749 Closed in the default model.

46. MAR03100, EC 1.1.1.35, 1.1.1.211
   (S)-hydroxyhexanoyl-CoA + NAD+ → 3-oxohexanoyl-CoA + H+ + NADH  (peroxisome)
   Genes: ACAA1 and EHHADH and HSD17B4
   Evidence: PMID 10231530, 10329704, 1550553, 1651711, 7150615, 8188243, 8687463, 9553139, 8687463
   KEGG R04748 Closed in the default model.

47. MAR03101, EC 2.3.1.16
   3-oxohexanoyl-CoA + CoA → acetyl-CoA + butyryl-CoA  (peroxisome)
   Genes: ACAA1 and MYO5B
   Evidence: PMID 10806397, 1121274, 1679347, 1735445, 1979337, 2048733, 3194209, 6378901, 8241273, 1550553
   KEGG R01177 Closed in the default model.

48. MAR03102, EC 1.3.3.6
   butyryl-CoA + O2 → crotonyl-CoA + H2O2  (peroxisome)
   Genes: ACOX3 or ACOX1
   Evidence: PMID 13295225, 3597357 Closed in the default model.

49. MAR03103, EC 4.2.1.17
   crotonyl-CoA + H2O → (S)-3-hydroxybutyryl-CoA  (peroxisome)
   Genes: HADHA and EHHADH and ECI1 and ECI2
   Evidence: PMID 1735445, 8012501, 8188243, 13295248
   KEGG R03026 Closed in the default model.

50. MAR03104, EC 1.1.1.35, 1.1.1.211
   (S)-3-hydroxybutyryl-CoA + NAD+ → acetoacetyl-CoA + H+ + NADH  (peroxisome)
   Genes: ACAA1 and EHHADH and HSD17B4
   Evidence: PMID 10231530, 10329704, 1651711, 1735445, 6773478, 7150615, 8188243, 8687463, 9553139, 8687463, 10231530
   KEGG R01975 Closed in the default model.

Genes: ACOX3, ACOX1, HADHA, EHHADH, ECI1, ECI2, ACAA1, HSD17B4, MYO5B